Histidine metabolism in Bifidobacterium gallinarum LMG 11586
Subsystem of EMBL GEMs Bifidobacterium gallinarum LMG 11586, a genome-scale metabolic model of Bifidobacterium gallinarum LMG 11586. It holds 10 reactions and 10 genes.
The model file names no subsystems; reactions are grouped by the subsystem or pathway that their identifiers have in BiGG, VMH, KEGG or MetaCyc, so a group may be only a fragment of its pathway.

reaction | equation | compartment | EC | gene rule | PMID
PRPPS: Phosphoribosylpyrophosphate synthetase | ATP + Alpha-D-Ribose 5-phosphate <-> AMP + H+ + 5-Phospho-alpha-D-ribose 1-diphosphate | cytosol | 2.7.6.1 | WP_033505789.1 | -
ATPPRT: ATP phosphoribosyltransferase | ATP + 5-Phospho-alpha-D-ribose 1-diphosphate -> Diphosphate + 1-(5-Phosphoribosyl)-ATP | cytosol | 2.4.2.17 | WP_033505707.1 | -
PRATPP: Phosphoribosyl-ATP pyrophosphatase | H2O + 1-(5-Phosphoribosyl)-ATP -> H+ + Diphosphate + 1-(5-Phosphoribosyl)-AMP | cytosol | 3.6.1.31 | WP_033505709.1 | -
PRAMPC: Phosphoribosyl-AMP cyclohydrolase | H2O + 1-(5-Phosphoribosyl)-AMP -> 1-(5-Phosphoribosyl)-5-[(5-phosphoribosylamino)methylideneamino]imidazole-4-carboxamide | cytosol | 3.5.4.19 | WP_033505718.1 | -
PRMICI: 1-(5-phosphoribosyl)-5-[(5-phosphoribosylamino)methylideneamino)imidazole-4-carboxamide isomerase | 1-(5-Phosphoribosyl)-5-[(5-phosphoribosylamino)methylideneamino]imidazole-4-carboxamide <-> 5-[(5-phospho-1-deoxyribulos-1-ylamino)methylideneamino]-1-(5-phosphoribosyl)imidazole-4-carboxamide | cytosol | 5.3.1.16 | WP_033507611.1 | -
IG3PS: Imidazole-glycerol-3-phosphate synthase | L-Glutamine + 5-[(5-phospho-1-deoxyribulos-1-ylamino)methylideneamino]-1-(5-phosphoribosyl)imidazole-4-carboxamide -> 5-Amino-1-(5-Phospho-D-ribosyl)imidazole-4-carboxamide + D-erythro-1-(Imidazol-4-yl)glycerol 3-phosphate + L-Glutamate + H+ | cytosol | 4.1.3.- | WP_033505720.1 | -
IGPDH: Imidazoleglycerol-phosphate dehydratase | D-erythro-1-(Imidazol-4-yl)glycerol 3-phosphate -> H2O + 3-(Imidazol-4-yl)-2-oxopropyl phosphate | cytosol | 4.2.1.19 | WP_033507630.1 | -
HSTPT: Histidinol-phosphate transaminase | L-Glutamate + 3-(Imidazol-4-yl)-2-oxopropyl phosphate -> 2-Oxoglutarate + L-Histidinol phosphate | cytosol | 2.6.1.9 | WP_033505285.1 or WP_033507617.1 | -
HISTP: Histidinol-phosphatase | H2O + L-Histidinol phosphate -> L-Histidinol + Phosphate | cytosol | 3.1.3.15 | - | -
HISTD: Histidinol dehydrogenase | H2O + L-Histidinol + 2 NAD+ -> 3 H+ + L-Histidine + 2 NADH | cytosol | 1.1.1.23 | WP_033507619.1 | -